Cardiolipin Biosynthesis CL(14:1(9Z)/16:0/16:0/22:0) (PW010998)

Organism: Saccharomyces cerevisiae S288C
Source: YMDB

Reactions of these enzymes among the pathway's metabolites
1. PA(14:1(9Z)/16:0) + Hydrogen Ion + Cytidine triphosphate => Pyrophosphate + CDP-DG(14:1(9Z)/16:0); enzyme: Phosphatidate cytidylyltransferase (CDS1), Phosphatidate cytidylyltransferase, mitochondrial (TAM41)
2. CDP-DG(14:1(9Z)/16:0) + Glycerol 3-phosphate => PGP(14:1(9Z)/16:0) + Hydrogen Ion + Cytidine monophosphate; enzyme: CDP-diacylglycerol--glycerol-3-phosphate 3-phosphatidyltransferase (PGS1)
3. PGP(14:1(9Z)/16:0) + Water => Phosphate + PG(14:1(9Z)/16:0); enzyme: Phosphatidylglycerophosphatase GEP4, mitochondrial (GEP4)
4. PG(14:1(9Z)/16:0) + CDP-DG(16:0/22:0) => Cytidine monophosphate + Hydrogen Ion + CL(14:1(9Z)/16:0/16:0/22:0); enzyme: Cardiolipin synthase (CRD1)
5. CL(14:1(9Z)/16:0/16:0/22:0) => 1-MLCL(0:0/16:0/16:0/22:0); enzyme: Cld1p (N1P9W4)
6. 2-MLCL(16:0/16:0/22:0/0:0) => CL(14:1(9Z)/16:0/16:0/22:0); enzyme: Taz1p (N1NWI7)

Proteins
Probable 1-acyl-sn-glycerol-3-phosphate acyltransferase (SLC1, YDL052C, P33333); Glycerol-3-phosphate O-acyltransferase 1 (GPT1, YBL011W, P32784); Glycerol-3-phosphate O-acyltransferase 2 (GPT2, YKR067W, P36148); Lysophospholipid acyltransferase (ALE1, YOR175C, Q08548); CDP-diacylglycerol--glycerol-3-phosphate 3-phosphatidyltransferase (PGS1, YCL004W, P25578); Phosphatidate cytidylyltransferase (CDS1, YBR029C, P38221); Cardiolipin synthase (CRD1, YDL142C, Q07560); Lipase 5 (TGL5, YOR081C, Q12043); Lipase 4 (TGL4, YKR089C, P36165); Phosphatidylglycerophosphatase GEP4, mitochondrial (GEP4, YHR100C, P38812); Taz1p (N1NWI7); Cld1p (N1P9W4); Mitochondrial distribution and morphology protein 35 (MDM35, YKL053C-A, O60200); Mitochondrial distribution and morphology protein 10 (MDM10, YAL010C, P18409); Maintenance of mitochondrial morphology protein 1 (MMM1, YLL006W, P41800); Mitochondrial distribution and morphology protein 34 (MDM34, YGL219C, P53083); Phosphatidate cytidylyltransferase, mitochondrial (TAM41, YGR046W, P53230); Protein UPS1, mitochondrial (UPS1, YLR193C, Q05776); Lysophosphatidic acid:oleoyl-CoA acyltransferase 1 (LOA1, YPR139C, Q06508); Mitochondrial distribution and morphology protein 12 (MDM12, YOL009C, Q92328)

Metabolites
Coenzyme A; Glycerol 3-phosphate; Pyrophosphate; LPA(16:0/0:0); Cytidine triphosphate; Palmityl-CoA; Dihydroxyacetone phosphate; Cytidine monophosphate; NADPH; NADP; hexadec-2-enoyl-CoA; palmitoyl-CoA; hydron; water; phosphate; PA(14:1(9Z)/16:0); PA(16:0/16:1(9Z)); CL(14:1(9Z)/16:0/16:0/22:0); 1-MLCL(0:0/16:0/16:0/22:0); 2-MLCL(16:0/16:0/22:0/0:0); CDP-DG(14:1(9Z)/16:0); CDP-DG(16:0/22:0); PGP(14:1(9Z)/16:0); PG(14:1(9Z)/16:0); Glycerone phosphate